AGORA2 Lactobacillus jensenii SJ 7A US: genome-scale metabolic model of Lactobacillus jensenii SJ 7A US (version 2.01)
AGORA2 reconstructs the metabolism of human-associated microbes: drafts from KBase/ModelSEED refined with the DEMETER pipeline (Heinken et al. 2023, PMID 36658342).

The model has 1154 reactions, 1140 metabolites and 657 genes. Metabolites by compartment: cytoplasm 993, extracellular 147.
Reactions are grouped by the subsystem they have in other AGORA2 strains.

Subsystems (reactions, genes):
- Exchange/demand reaction: 159, 127
- Transport, extracellular: 143, 101
- Glycerophospholipid metabolism: 119, 32
- Fatty acid synthesis: 101, 2
- Cell wall biosynthesis: 67, 31
- Nucleotide interconversion: 61, 46
- Glycolysis/gluconeogenesis: 28, 42
- Pyrimidine synthesis: 22, 12
- Pentose phosphate pathway: 21, 28
- Ubiquinone and other terpenoid-quinone biosynthesis: 18, 1
- Peptide metabolism: 18, 2
- Folate metabolism: 15, 13
- Fructose and mannose metabolism: 15, 24
- Pyruvate metabolism: 15, 20
- Xenobiotics metabolism: 15, 14
- Starch and sucrose metabolism: 15, 15
- Fatty acid oxidation: 13, 7
- Aminosugar metabolism: 13, 16
- Flavonoid, isoflavonoid, and polyphenol metabolism: 12, 11
- Vitamin B2 metabolism: 12, 15
- Arginine and proline metabolism: 11, 12
- Vitamin B12 metabolism: 11, 2
- NAD metabolism: 11, 10
- Respiration: 11, 16
- Pentose and glucuronate interconversions: 10, 12
- Miscellaneous: 10, 11
- Phenylalanine metabolism: 9, 4
- Citric acid cycle: 9, 14
- CoA synthesis: 8, 6
- Methionine and cysteine metabolism: 8, 9
- Terpenoid backbone biosynthesis: 8, 5
- Thiamine metabolism: 8, 14
- Pyrimidine catabolism: 7, 9
- Galactose metabolism: 6, 13
- Alanine and aspartate metabolism: 6, 5
- Squalene and cholesterol synthesis: 6, 12
- Glyoxylate and dicarboxylate metabolism: 6, 4
- Valine, leucine, and isoleucine metabolism: 6, 3
- Propanoate metabolism: 5, 8
- Tyrosine metabolism: 4, 6
- Sulfur metabolism: 4, 9
- Purine catabolism: 4, 9
- Nucleotide salvage pathway: 4, 6
- Glutathione metabolism: 4, 3
- Glycine, serine, alanine, and threonine metabolism: 4, 3
- Drug metabolism: 4, 3
- Plant polysaccharide degradation: 4, 7
- Bile acid metabolism: 4, 3
- Cholesterol metabolism: 4, 3
- Vitamin B6 metabolism: 4, 2
- Heme synthesis: 4, 0
- Urea cycle: 4, 3
- O-glycan degradation: 4, 1
- Vitamin A metabolism: 4, 5
- Purine synthesis: 3, 3
- Beta-alanine metabolism: 3, 4
- Nucleotide sugar metabolism: 3, 6
- Lysine metabolism: 3, 0
- Glutamate metabolism: 3, 4
- Fatty acid biosynthesis: 3, 1
- Others: 3, 5
- Benzoate degradation: 2, 4
- Tryptophan metabolism: 2, 3
- N-glycan degradation: 2, 1
- Atrazine degradation: 2, 4
- Methane metabolism: 2, 1
- Lipopolysaccharide biosynthesis: 2, 3
- tRNA Charging: 2, 1
- Bile acid synthesis: 2, 3
- Histone phosphorylation: 2, 4
- Unassigned: 2, 4
- Butanoate metabolism: 2, 3
- Toluene degradation: 1, 1
- Aminobenzoate degradation: 1, 2
- Steroid metabolism: 1, 1
- Geraniol degradation: 1, 1
- Sphingolipid metabolism: 1, 2
- Selenoamino acid metabolism: 1, 1
- Ascorbate and aldarate metabolism: 1, 1
- C5-branched dibasic acid metabolism: 1, 2
- Cyanoamino acid metabolism: 1, 2
- Oxidative phosphorylation: 1, 2
- ROS detoxification: 1, 1
- CoA catabolism: 1, 2
- Reactions with no subsystem: 1, 0